One subsystem of AGORA2 Salmonella enterica subsp enterica serovar Heidelberg str SL476, a genome-scale metabolic model of Salmonella enterica subsp enterica serovar Heidelberg str SL476, version 2.01: 34 reactions and 40 genes.

- 2 isobutyryl-CoA(4-) + O2 => 2 2-Methylprop-2-enoyl-CoA + 2 Water in the cytosol. acyl-CoA dehydrogenase (Isobutiryl-CoA) (EC 1.3.8.1), encoded by SEHA_RS02195. MetaNetX MNXR428.
- Flavin adenine dinucleotide oxidized + isobutyryl-CoA(4-) <=> 2-Methylprop-2-enoyl-CoA + Flavin adenine dinucleotide reduced in the cytosol. 2-Methylpropanoyl-coa[c]:(acceptor) 2,3-oxidoreductase (EC 1.3.8.1, 1.3.8.7, 1.3.99.12), encoded by SEHA_RS05235. MetaNetX MNXR81485.
- L-leucine <=> (3R)-beta-Leucine in the cytosol. (2S)-alpha-Leucine 2,3-aminomutase, encoded by SEHA_RS12705.
- (R)-2,3-Dihydroxy-3-methylbutanoate => 3-methyl-2-oxobutanoate + Water in the cytosol. dihydroxy-acid dehydratase (2,3-dihydroxy-3-methylbutanoate) (EC 4.2.1.9), encoded by 454169.8.3643.peg or 454169.8.4023.peg. MetaNetX MNXR68691.
- 3-Carboxy-3-hydroxy-4-methylpentanoate + Coenzyme A + proton <=> 3-methyl-2-oxobutanoate + Acetyl-CoA + Water in the cytosol. 3-methyl-2-oxobutanoate synthase (EC 2.3.3.13, 4.1.3.12), encoded by 454169.8.193.peg. MetaNetX MNXR3135.
- 2-Oxoglutarate + L-valine <=> 3-methyl-2-oxobutanoate + L-glutamate in the cytosol. Valine Transaminase (EC 2.6.1.42, 2.6.1.6), encoded by 454169.8.4022_18.peg. KEGG R01214; MetaNetX MNXR96230.
- Pyruvate + L-valine <=> 3-methyl-2-oxobutanoate + L-alanine in the cytosol. Valine-pyruvate aminotransferase, reversible (EC 2.6.1.66), encoded by 454169.8.3784.peg. MetaNetX MNXR5342.
- 2-Oxoglutarate + L-isoleucine <=> 3-methyl-2-oxopentanoate + L-glutamate in the cytosol. Isoleucine Transaminase (EC 2.6.1.42), encoded by 454169.8.4022_18.peg. Rhea 24804; KEGG R02199; MetaNetX MNXR96228.
- 3-methyl-2-oxopentanoate + Coenzyme A + Nicotinamide adenine dinucleotide => 2-methylbutanoyl-CoA(4-) + Carbon dioxide + Nicotinamide adenine dinucleotide - reduced in the cytosol. 2-oxoisovalerate dehydrogenase (acylating; 3-methyl-2-oxopentanoate) (EC 1.2.1.25), no gene assigned. MetaNetX MNXR79602.
- 2-methylbutanoyl-CoA(4-) + Flavin adenine dinucleotide oxidized <=> 2-methylcrotonoyl-CoA(4-) + Flavin adenine dinucleotide reduced in the cytosol. (S)-2-methylbutanoyl-coa[c]:acceptor 2,3-oxidoreductase (EC 1.3.8.1, 1.3.8.7, 1.3.99.12), encoded by SEHA_RS05235. MetaNetX MNXR81481.
- 2 2-methylbutanoyl-CoA(4-) + O2 => 2 2-methylcrotonoyl-CoA(4-) + 2 Water in the cytosol. (S)-2-methylbutanoyl-CoA:oxygen 2,3-oxidoreductase (EC 1.3.8.1), encoded by SEHA_RS02195. MetaNetX MNXR79601.
- 2-Oxoglutarate + L-leucine <=> 4-methyl-2-oxopentanoate + L-glutamate in the cytosol. Leucine Transaminase (EC 2.6.1.42, 2.6.1.6, 2.6.1.67), encoded by 454169.8.4022_18.peg. Rhea 18324; KEGG R01090; MetaNetX MNXR96229.
- 4-methyl-2-oxopentanoate + Coenzyme A + Nicotinamide adenine dinucleotide <=> Carbon dioxide + Isovaleryl-CoA + Nicotinamide adenine dinucleotide - reduced in the cytosol. 2-oxoisovalerate dehydrogenase (acylating; 4-methyl-2-oxopentaoate) (EC 1.2.1.25), no gene assigned. MetaNetX MNXR3955.
- 3-hydroxy-2-methylpropanoate + Nicotinamide adenine dinucleotide => 2-methyl-3-oxopropanoate + proton + Nicotinamide adenine dinucleotide - reduced in the cytosol. 3 hydroxyisobutyrate dehydrogenase (EC 1.1.1.31), encoded by WP_000206958.1 or (SEHA_RS20895 or SEHA_RS13095) or WP_000206958.1. MetaNetX MNXR2960.
- D-erythro-3-Methylmalate + Nicotinamide adenine dinucleotide => 2-Oxobutanoate + Carbon dioxide + Nicotinamide adenine dinucleotide - reduced in the cytosol. (2R,3S)-3-methylmalate:NAD+ oxidoreductase, encoded by 454169.8.192.peg.
- 2-Oxobutanoate + Hydroxy ethyl Thiamin diphosphate <=> (S)-2-Aceto-2-hydroxybutanoate + Thiamine diphosphate in the cytosol. (S)-2-Aceto-2-hydroxybutanoate pyruvate-lyase (carboxylating) (EC 2.2.1.6), encoded by 454169.8.195_6.peg or 454169.8.196_7.peg or 454169.8.3922_7.peg or 454169.8.3923_6.peg or 454169.8.4020_6.peg or 454169.8.4021_7.peg. MetaNetX MNXR79679.
- (S)-2-Aceto-2-hydroxybutanoate <=> (R)-3-Hydroxy-3-methyl-2-oxopentanoate in the cytosol. (S)-2-Aceto-2-hydroxybutanoate isomerase (EC 1.1.1.86, 5.4.99.3), encoded by (SEHA_RS20555 or WP_000024932.1) or (WP_000024932.1 or SEHA_RS20555). MetaNetX MNXR76597.
- (R)-2,3-Dihydroxy-3-methylpentanoate + Nicotinamide adenine dinucleotide phosphate <=> (R)-3-Hydroxy-3-methyl-2-oxopentanoate + proton + Nicotinamide adenine dinucleotide phosphate - reduced in the cytosol. (R)-2,3-Dihydroxy-3-methylpentanoate:NADP+ oxidoreductase (EC 1.1.1.86), encoded by (WP_000024932.1 or SEHA_RS20555) or (WP_000024932.1 or SEHA_RS20555). MetaNetX MNXR83171.
- (S)-2-Aceto-2-hydroxybutanoate + proton + Nicotinamide adenine dinucleotide phosphate - reduced <=> (R)-2,3-Dihydroxy-3-methylpentanoate + Nicotinamide adenine dinucleotide phosphate in the cytosol. ketol-acid reductoisomerase (2-Acetolactate) (EC 1.1.1.86), encoded by 454169.8.4029.peg.
- (R)-2,3-Dihydroxy-3-methylpentanoate => 3-methyl-2-oxopentanoate + Water in the cytosol. Dihydroxy-acid dehydratase (2,3-dihydroxy-3-methylpentanoate) (EC 4.2.1.9), encoded by 454169.8.3643.peg or 454169.8.4023.peg. MetaNetX MNXR79704.
- proton + Pyruvate + Thiamine diphosphate => Carbon dioxide + Hydroxy ethyl Thiamin diphosphate in the cytosol. pyruvatethiamin diphosphate acetaldehydetransferase (EC 2.2.1.6), encoded by SEHA_RS13250 or ((SEHA_RS20515 or SEHA_RS01140 or SEHA_RS20005) and (WP_001563086.1 or SEHA_RS20520 or SEHA_RS01145 or SEHA_RS20000)) or SEHA_RS01325 or WP_000168439.1 or SEHA_RS13250. MetaNetX MNXR73600.
- (S)-2-Acetolactate + Thiamine diphosphate <=> Hydroxy ethyl Thiamin diphosphate + Pyruvate in the cytosol. 2-Acetolactate pyruvate-lyase (carboxylating) (EC 2.2.1.6), encoded by 454169.8.195_6.peg or 454169.8.196_7.peg or 454169.8.3922_7.peg or 454169.8.3923_6.peg or 454169.8.4020_6.peg or 454169.8.4021_7.peg. MetaNetX MNXR70454.
- proton + 2 Pyruvate => (S)-2-Acetolactate + Carbon dioxide in the cytosol. acetolactate synthase (EC 2.2.1.6), encoded by WP_000168439.1. MetaNetX MNXR68259.
- (S)-2-Acetolactate <=> 2-Oxo-3-hydroxyisovalerate in the cytosol. (S)-2-Acetolactate isomerase (EC 5.4.99.3, 1.1.1.86), encoded by 454169.8.4029.peg. MetaNetX MNXR74397.
- (R)-2,3-Dihydroxy-3-methylbutanoate + Nicotinamide adenine dinucleotide phosphate <=> 2-Oxo-3-hydroxyisovalerate + proton + Nicotinamide adenine dinucleotide phosphate - reduced in the cytosol. ketol-acid reductoisomerase (2,3-dihydroxy-3-methylbutanoate) (EC 1.1.1.86), encoded by 454169.8.4029.peg. MetaNetX MNXR74267.
- (R)-2,3-Dihydroxy-3-methylbutanoate + Nicotinamide adenine dinucleotide phosphate <=> (S)-2-Acetolactate + proton + Nicotinamide adenine dinucleotide phosphate - reduced in the cytosol. ketol-acid reductoisomerase (2,3-dihydroxy-3-methylbutanoate) (EC 1.1.1.86), encoded by 454169.8.4029.peg. MetaNetX MNXR69294.
- S-Acetyldihydrolipoamide + Thiamine diphosphate => Hydroxy ethyl Thiamin diphosphate + lipoamide in the cytosol. Lipoamide synthase (EC 1.2.4.1), encoded by SEHA_RS01325. MetaNetX MNXR79609.
- 3-Carboxy-2-hydroxy-4-methylpentanoate + Nicotinamide adenine dinucleotide <=> 3-Carboxy-4-methyl-2-oxopentanoate + proton + Nicotinamide adenine dinucleotide - reduced in the cytosol. 3-isopropylmalate dehydrogenase (EC 1.1.1.85), encoded by 454169.8.192.peg. MetaNetX MNXR3132.
- 3-Carboxy-4-methyl-2-oxopentanoate + proton => 4-methyl-2-oxopentanoate + Carbon dioxide in the cytosol. 2-Oxo-4-methyl-3-carboxypentanoate decarboxylation (EC 1.1.1.85), no gene assigned. MetaNetX MNXR3962.
- 3-Carboxy-2-hydroxy-4-methylpentanoate <=> 2-Isopropylmaleate + Water in the cytosol. 3-isopropylmalate dehydratase (EC 4.2.1.33), encoded by 454169.8.190_16.peg or 454169.8.191_15.peg or 454169.8.457_15.peg or 454169.8.458_16.peg. MetaNetX MNXR3134.
- 2-Isopropylmaleate + Water <=> 3-Carboxy-3-hydroxy-4-methylpentanoate in the cytosol. 2-isopropylmalate hydratase (EC 4.2.1.33), encoded by 454169.8.190_16.peg or 454169.8.191_15.peg or 454169.8.457_15.peg or 454169.8.458_16.peg. MetaNetX MNXR3133.
- 2-methylacetoacetyl-CoA(4-) + Coenzyme A => Acetyl-CoA + Propanoyl-CoA in the cytosol. 2-Methylacetyl-CoA thiolase (EC 2.3.1.16), encoded by SEHA_RS13100 or SEHA_RS20890 or WP_001248122.1 or WP_000438778.1. MetaNetX MNXR342.
- L-erythro-3-Methylmalyl-CoA <=> Water + proton + Mesaconyl-CoA in the cytosol. (2R,3S)-2-methylmalyl-CoA hydro-lyase (2-methylfumaryl-CoA-forming), encoded by SEHA_RS20895 or SEHA_RS13095.
- Coenzyme A + Nicotinamide adenine dinucleotide + Propanal => proton + Nicotinamide adenine dinucleotide - reduced + Propanoyl-CoA in the cytosol. methylmalonate-semialdehyde dehydrogenase (propanol) (EC 1.2.1.27), encoded by SEHA_RS11405. MetaNetX MNXR3606.

Subsystem: Valine, leucine, and isoleucine metabolism